Butanoate metabolism in Pseudomonas putida KT2440
Subsystem of RA5 (SystemsBioinformatics/pub-data), a genome-scale metabolic model of Pseudomonas putida KT2440. It holds 9 reactions and 28 genes.

1. Maleate cis-trans-isomerase (R01087), EC 5.2.1.1
   Maleic acid ⇌ Fumarate  (system)
   Genes: PP_3942

2. butanoyl-CoA:acetate CoA-transferase (R01179), EC 2.8.3.8
   Acetate + Butanoyl-CoA ⇌ Acetyl-CoA + Butanoic acid  (system)
   Genes: PP_3123

3. 4-hydroxybutanoate:NAD+ oxidoreductase (R01644), EC 1.1.1.61
   NAD+ + 4-Hydroxybutanoic acid ⇌ NADH + H+ + Succinate semialdehyde  (system)
   Genes: PP_2650

4. (R)-Acetoin:NAD+ oxidoreductase (R02855), EC 1.1.1.303
   NADH + H+ + Diacetyl → NAD+ + (R)-Acetoin  (system)
   Genes: PP_0552 or PP_1946 or PP_1953 or PP_1852 or PP_3926 or PP_3073 or PP_2784 or PP_1817 or PP_2794 or PP_2002 or PP_1951 or PP_2214 or PP_1708 or PP_1745 or PP_3972 or PP_2881 or PP_1763 or PP_2737 or PP_2711 or PP_0429 or PP_2989

5. (R,R)-Butane-2,3-diol:NAD+ oxidoreductase (R02946), EC 1.1.1.4
   NAD+ + (R,R)-Butane-2,3-diol ⇌ NADH + H+ + (R)-Acetoin  (system)
   Genes: PP_0552 or PP_1946 or PP_1953 or PP_1852 or PP_3926 or PP_3073 or PP_2784 or PP_1817 or PP_2794 or PP_2002 or PP_1951 or PP_2214 or PP_1708 or PP_1745 or PP_3972 or PP_2881 or PP_1763 or PP_2737 or PP_2711 or PP_0429 or PP_2989

6. meso-2,3-butanediol:NAD+ oxidoreductase [(R)-acetoin forming] (R10505), EC 1.1.1.-
   NAD+ + meso-2,3-Butanediol ⇌ NADH + H+ + (R)-Acetoin  (system)
   Genes: PP_1946 or PP_1953 or PP_1852 or PP_3926 or PP_3073 or PP_2784 or PP_2723 or PP_1817 or PP_2794 or PP_2002 or PP_1951 or PP_2214 or PP_2503 or PP_2175 or PP_1708 or PP_1745 or PP_3972 or PP_2881 or PP_1763 or PP_1274 or PP_2737 or PP_2711 or PP_0429 or PP_2989

7. (S,S)-Butane-2,3-diol:NAD+ oxidoreductase (R03707), EC 1.1.1.76
   NAD+ + (S,S)-Butane-2,3-diol ⇌ NADH + H+ + (S)-Acetoin  (system)
   Genes: PP_1946 or PP_1953 or PP_1852 or PP_3926 or PP_3073 or PP_2784 or PP_2723 or PP_1817 or PP_2794 or PP_2002 or PP_1951 or PP_2214 or PP_2503 or PP_2175 or PP_1708 or PP_1745 or PP_3972 or PP_2881 or PP_1763 or PP_1274 or PP_2737 or PP_2711 or PP_0429 or PP_2989

8. meso-2,3-butanediol:NAD+ oxidoreductase [(S)-acetoin forming] (R10504), EC 1.1.1.-
   NAD+ + meso-2,3-Butanediol ⇌ NADH + H+ + (S)-Acetoin  (system)
   Genes: PP_0552

9. (S)-acetoin:NAD+ oxidoreductase (R09078), EC 1.1.1.304
   NADH + H+ + Diacetyl → NAD+ + (S)-Acetoin  (system)
   Genes: PP_1946 or PP_1953 or PP_1852 or PP_3926 or PP_3073 or PP_2784 or PP_2723 or PP_1817 or PP_2794 or PP_2002 or PP_1951 or PP_2214 or PP_2503 or PP_2175 or PP_1708 or PP_1745 or PP_3972 or PP_2881 or PP_1763 or PP_1274 or PP_2737 or PP_2711 or PP_0429 or PP_2989

Genes: PP_3942, PP_3123, PP_2650, PP_0552, PP_1946, PP_1953, PP_1852, PP_3926, PP_3073, PP_2784, PP_1817, PP_2794, PP_2002, PP_1951, PP_2214, PP_1708, PP_1745, PP_3972, PP_2881, PP_1763, PP_2737, PP_2711, PP_0429, PP_2989, PP_2723, PP_2503, PP_2175, PP_1274